One subsystem of Aquifex_aeolicus_VF5_SEED_model (dengxiao01/model_contorl), a genome-scale metabolic model of Aquifex aeolicus VF5: 8 reactions and 5 genes.
The model file names no subsystems; reactions are grouped by the subsystem or pathway that their identifiers have in BiGG, VMH, KEGG or MetaCyc, so a group may be only a fragment of its pathway.

1. mnxr188167c3, EC 3.5.4.25
   GTP + 3 H2O => 2,5-diamino-6-hydroxy-4-(5-phosphoribosylamino)-pyrimidine + diphosphate + 2 H(+) + formate  (cytoplasm)
   Genes: peg.254

2. mnxr189560c3, EC 3.5.4.26
   2,5-diamino-6-hydroxy-4-(5-phosphoribosylamino)-pyrimidine + H(+) + H2O => 5-amino-6-(5-phospho-D-ribosylamino)uracil + NH4(+)  (cytoplasm)
   Genes: peg.322

3. mnxr190887c3, EC 4.1.99.12
   D-ribulose 5-phosphate => 1-deoxy-L-glycero-tetrulose 4-phosphate + H(+) + formate  (cytoplasm)
   Genes: peg.254

4. mnxr190029c3, EC 2.5.1.78
   1-deoxy-L-glycero-tetrulose 4-phosphate + 5-amino-6-(D-ribitylamino)uracil <=> 6,7-dimethyl-8-(1-D-ribityl)lumazine + H(+) + phosphate + 2 H2O  (cytoplasm)
   Genes: peg.104

5. mnxr192030c3, EC 2.5.1.9
   2 6,7-dimethyl-8-(1-D-ribityl)lumazine + H(+) => riboflavin + 5-amino-6-(D-ribitylamino)uracil  (cytoplasm)
   Genes: peg.1185

6. mnxr192610c3, EC 2.7.1.26
   FMN + H(+) + ADP <=> riboflavin + ATP  (cytoplasm)
   Genes: peg.110

7. mnxr192639c3, EC 2.7.7.2
   FMN + H(+) + ATP => FAD + diphosphate  (cytoplasm)
   Genes: peg.110

8. mnxr96145c3, EC 3.1.3.-, 3.1.3.104
   5-amino-6-(5-phospho-D-ribitylamino)uracil + H2O => 5-amino-6-(D-ribitylamino)uracil + phosphate  (cytoplasm)

Genes: peg.254, peg.322, peg.104, peg.1185, peg.110

Subsystem: Riboflavin metabolism